563192.3 (emmamglass/ProbioticsAndWomensHealth): Pyruvate metabolism
Organism: Bilophila wadsworthia 3_1_6
11 reactions and 19 genes.
The model file names no subsystems; reactions are grouped by the subsystem or pathway that their identifiers have in BiGG, VMH, KEGG or MetaCyc, so a group may be only a fragment of its pathway.
Identifiers like ote:Oter_1250 are KEGG genes, often of other species, which seem to stand in for this genome's matching genes.

reaction | equation | compartment | EC | gene rule | PMID
rxn38132_c: (R)-S-Lactoylglutathione methylglyoxal-lyase (isomerizing) | (R)-S-Lactoylglutathione <=> 2-Oxopropanal + GSH | cytosol | 4.4.1.5 | haxi:HAALTHF_01000n or ote:Oter_1250 or halu:HUG12_08415 | -
rxn33079_c: Glyoxalase Ii | H2O + (R)-S-Lactoylglutathione <=> D-Lactate + GSH + H+ | cytosol | 3.1.2.6 | haxi:HAALTHF_35130n or srg:XF24_00487 or dvu:DVU2765 | -
rxn27983_c: Malate Dehydrogenase (Oxaloacetate Decarboxylating) (Nadp+) | L-Malate + NADP <=> NADPH + CO2 + Pyruvate | cytosol | 1.1.1.40 | dde:Dde_1253 or dms:E8L03_11975 | -
rxn34258_c: Pyruvate Formate Lyase | CoA + Pyruvate <=> Acetyl-CoA + Formate | cytosol | 2.3.1.54 | cbn:CbC4_2142 or dvl:Dvul_0979 or dsa:Desal_3528 or dvu:DVU2824 | -
rxn37872_c: 'malic' enzyme | NAD + L-Malate <=> NADH + CO2 + Pyruvate | cytosol | 1.1.1.38, 1.1.1.39 | dfi:AXF13_02710 | -
rxn02253_c: Pyruvate:Ubiquinone Oxidoreductase | Ferricytochrome b1 + H2O + Pyruvate <=> Ferrocytochrome b1 + CO2 + Acetate + 2 H+ | cytosol | 1.2.5.1 | svl:Strvi_2386 | -
rxn33266_c: ATP:pyruvate, water phosphotransferase | H2O + ATP + Pyruvate => Phosphate + AMP + Phosphoenolpyruvate + 3 H+ | cytosol | 2.7.9.2 | lip:LI0025 | -
rxn01667_c: NTP:pyruvate O2-phosphotransferase | NTP + Pyruvate <=> NDP + Phosphoenolpyruvate + H+ | cytosol | 2.7.1.40 | dvm:DvMF_0965 | -
rxn35452_c: L-Lactate Dehydrogenase (Ferricytochrome) | L-Lactate + 2 Cytochrome c3+ <=> Pyruvate + 2 H+ + 2 Cytochrome c2+ | cytosol | 1.1.2.3 | spiu:SPICUR_03650 | -
rxn20655_c: Ppdk | ATP + Phosphate + Pyruvate => PPi + AMP + Phosphoenolpyruvate + 2 H+ | cytosol | 2.7.9.1 | chy:CHY_0443 | -
rxn34196_c: Acylphosphatase | H2O + Acetylphosphate => Phosphate + Acetate + H+ | cytosol | 3.6.1.7 | pecq:AD017_30410 | -

Genes: cbn:CbC4_2142, dvl:Dvul_0979, dsa:Desal_3528, dvu:DVU2824, haxi:HAALTHF_01000n, ote:Oter_1250, halu:HUG12_08415, dde:Dde_1253, dms:E8L03_11975, dfi:AXF13_02710, pecq:AD017_30410, svl:Strvi_2386, lip:LI0025, spiu:SPICUR_03650, haxi:HAALTHF_35130n, srg:XF24_00487, dvu:DVU2765, chy:CHY_0443, dvm:DvMF_0965